One subsystem of output_orthofinder_from_ec042 (PaulineGHG/aucomana), a genome-scale metabolic model of an organism or community that the file does not name: 6 reactions and 9 genes.

1. aconitate hydratase 1 (citrate hydro-lyase 1)
   citrate ⇌ cis-aconitate + H2O  (cytosol)
   Genes: (c0848) or (c1745) or (c0147)

2. cis-aconitate hydratase
   cis-aconitate + H2O ⇌ D-threo-isocitrate  (cytosol)
   Genes: (c0848) or (c1745) or (c0147)

3. isocitrate lyase
   D-threo-isocitrate ⇌ succinate + glyoxylate  (cytosol)
   Genes: c4972

4. malate synthase A
   glyoxylate + acetyl-CoA + H2O → H+ + (S)-malate + coenzyme A  (cytosol)
   Genes: (c4971) or (c3705)

5. NAD-dependent malic enzyme
   (S)-malate + NAD+ ⇌ oxaloacetate + NADH + H+  (cytosol)
   Genes: (c3991) or (c1912)

6. citrate synthase
   acetyl-CoA + H2O + oxaloacetate → citrate + coenzyme A + H+  (cytosol)
   Genes: c0796

Genes: c0848, c1745, c0147, c0796, c4972, c3991, c1912, c4971, c3705

Subsystem: glyoxylate cycle